Galactolipids metabolism in Arabidopsis thaliana
Subsystem of ArabidopsisCoreModel (emilpaulitz/PCM), a genome-scale metabolic model of Arabidopsis thaliana. It holds 8 reactions and 1 gene.
The model file names no subsystems; reactions are grouped by the subsystem or pathway that their identifiers have in BiGG, VMH, KEGG or MetaCyc, so a group may be only a fragment of its pathway.

reaction | equation | compartment | EC | gene rule | PMID
UDPgalactose 1,2-diacylglycerol 3-beta-D-galactosyltransferase (n-C16 0) | 1,2-Diacyl-sn-glycerol (dihexadecanoyl, n-C16_0) + UDP-alpha-D-galactose → H+ + UDP + 1,2-Diacyl-3-beta-D-galactosyl-sn-glycerol (n-C16) | chloroplast | 2.4.1.6 | slr1508 | -
digalactosyldiacylglycerol synthase (n-C16 0) | 1,2-Diacyl-3-beta-D-galactosyl-sn-glycerol (n-C16) + UDP-alpha-D-galactose → UDP + Digalactosyl-diacylglycerol(n-C16) | chloroplast | 2.4.1.241 | slr1508 | -
UDPgalactose 1,2-diacylglycerol 3-beta-D-galactosyltransferase (n-C16 1) | 1,2-Diacyl-sn-glycerol (dihexadec-9-enoyl, n-C16_1) + UDP-alpha-D-galactose → H+ + UDP + 1,2-Diacyl-3-beta-D-galactosyl-sn-glycerol (n-C16_1) | chloroplast | 2.4.1.6 | slr1508 | -
digalactosyldiacylglycerol synthase (n-C16 1) | UDP-alpha-D-galactose + 1,2-Diacyl-3-beta-D-galactosyl-sn-glycerol (n-C16_1) → UDP + Digalactosyl-diacylglycerol(n-C16_1) | chloroplast | 2.4.1.241 | slr1508 | -
UDPgalactose 1,2-diacylglycerol 3-beta-D-galactosyltransferase (n-C18 0) | 1,2-Diacyl-sn-glycerol (dioctadecanoyl, n-C18_0) + UDP-alpha-D-galactose → H+ + UDP + 1,2-Diacyl-3-beta-D-galactosyl-sn-glycerol (n-C18_0) | chloroplast | 2.4.1.6 | slr1508 | -
digalactosyldiacylglycerol synthase (n-C18 0) | UDP-alpha-D-galactose + 1,2-Diacyl-3-beta-D-galactosyl-sn-glycerol (n-C18_0) → UDP + Digalactosyl-diacylglycerol(n-C18_0) | chloroplast | 2.4.1.241 | slr1508 | -
UDPgalactose 1,2-diacylglycerol 3-beta-D-galactosyltransferase (n-C18 1) | 1,2-Diacyl-sn-glycerol (dioctadec-11-enoyl, n-C18_1) + UDP-alpha-D-galactose → H+ + UDP + 1,2-Diacyl-3-beta-D-galactosyl-sn-glycerol (n-C18_1) | chloroplast | 2.4.1.6 | slr1508 | -
digalactosyldiacylglycerol synthase (n-C18 1) | UDP-alpha-D-galactose + 1,2-Diacyl-3-beta-D-galactosyl-sn-glycerol (n-C18_1) → UDP + Digalactosyl-diacylglycerol(n-C18_1) | chloroplast | 2.4.1.241 | slr1508 | -